1196179.3 (emmamglass/PATHGENN): Limonene and pinene degradation
Organism: Listeria monocytogenes serotype 1/2a str. 99-6370
6 reactions and 5 genes.
The model file names no subsystems; reactions are grouped by the subsystem or pathway that their identifiers have in BiGG, VMH, KEGG or MetaCyc, so a group may be only a fragment of its pathway.
Identifiers like lmoi:VV02_16325 are KEGG genes, often of other species, which seem to stand in for this genome's matching genes.

1. 4-isopropenyl-7-methyloxepan-2-one lactonohydrolase, EC 3.1.1.83
   (4S,7R)-4-Isopropenyl-7-methyl-2-oxo-oxepanone + H2O → (3S)-6-Hydroxy-3-isopropenyl-heptanoate + H+  (cytosol)
   Genes: lmoi:VV02_16325 or dal:Dalk_2056 or brc:BCCGELA001_30945

2. limonene,NADPH:oxygen oxidoreductase, EC 1.14.13.107
   (+)-Limonene + NADPH + O2 + H+ → Limonene oxide + H2O + NADP  (cytosol)
   Genes: thaa:CFI11_01855

3. (S)-limonene,NADH:oxygen oxidoreductase, EC 1.14.13.107
   Limonene + NADH + O2 + H+ → (4S)-Limonene-1,2-epoxide + H2O + NAD  (cytosol)
   Genes: thaa:CFI11_01855

4. Limonene 1,2-Monooxygenase, EC 1.14.13.107
   NADH + O2 + H+ + (+)-Limonene → H2O + NAD + Limonene oxide  (cytosol)
   Genes: thaa:CFI11_01855

5. (S)-limonene,NADPH:oxygen oxidoreductase, EC 1.14.13.107
   NADPH + O2 + H+ + Limonene → H2O + NADP + (4S)-Limonene-1,2-epoxide  (cytosol)
   Genes: thaa:CFI11_01855

6. Perillyl-alcohol:NAD+ oxidoreductase, EC 1.1.1.144
   Perillyl alcohol + NAD ⇌ Perillaldehyde + NADH + H+  (cytosol)
   Genes: ag:AAC25032

Genes: lmoi:VV02_16325, dal:Dalk_2056, brc:BCCGELA001_30945, thaa:CFI11_01855, ag:AAC25032